Biotin metabolism in Helicobacter pylori 26695
Subsystem of 85962.8 (emmamglass/PATHGENN), a genome-scale metabolic model of Helicobacter pylori 26695. It holds 6 reactions and 5 genes.
The model file names no subsystems; reactions are grouped by the subsystem or pathway that their identifiers have in BiGG, VMH, KEGG or MetaCyc, so a group may be only a fragment of its pathway.
Gene identifiers with a prefix, such as hpy:HP1140, appear to be sequence matches in KEGG and can belong to other species.

1. Biotin:CoA ligase (AMP-forming) (rxn00792_c), EC 6.2.1.11, 6.3.4.10, 6.3.4.11
   BIOT + ATP => Biotinyl-5-AMP + PPi  (cytosol)
   Genes: hpy:HP1140

2. Biotinyl-5'-AMP:apo-[carboxylase] ligase (AMP-forming) (rxn06864_c), EC 6.3.4.10, 6.3.4.11, 6.3.4.15
   Apo-[carboxylase] + Biotinyl-5-AMP <=> AMP + 2 H+ + Holo-[carboxylase]  (cytosol)
   Genes: hpy:HP1140

3. S-Adenosyl-L-Methionine:Malonyl-Coa O-Methyltransferase (rxn16385_c), EC 2.1.1.197
   S-Adenosyl-L-methionine + Malonyl-CoA <=> Malonyl-CoA methyl ester + S-Adenosyl-homocysteine  (cytosol)
   Genes: hpy:HP1254

4. 6-Carboxyhexanoyl-Coa:L-Alanine C-Carboxyhexanoyltransferase (Decarboxylating) (rxn02297_c), EC 2.3.1.47
   Pimeloyl-CoA + L-Alanine + H+ <=> 8-Amino-7-oxononanoate + CoA + CO2  (cytosol)
   Genes: hpy:HP0598

5. 7,8-diaminonanoate transaminase (rxn27779_c), EC 2.6.1.62
   S-Adenosyl-L-methionine + 8-Amino-7-oxononanoate <=> S-Adenosyl-4-methylthio-2-oxobutanoate + 7-8-Diaminononanoate  (cytosol)
   Genes: hpy:HP0976

6. 7,8-Diaminononanoate:carbon-dioxide cyclo-ligase (rxn27785_c), EC 6.3.3.3
   7-8-Diaminononanoate + ATP + CO2 => Dethiobiotin + ADP + Phosphate + 3 H+  (cytosol)
   Genes: hpy:HP0029